Carotenoid biosynthesis in Mycobacterium tuberculosis K
Subsystem of 1249615.4 (emmamglass/PATHGENN), a genome-scale metabolic model of Mycobacterium tuberculosis K. It holds 4 reactions and 2 genes.
The model file names no subsystems; reactions are grouped by the subsystem or pathway that their identifiers have in BiGG, VMH, KEGG or MetaCyc, so a group may be only a fragment of its pathway.
Gene identifiers with a prefix, such as mym:A176_006422, appear to be sequence matches in KEGG and can belong to other species.

- Zeaxanthin + 2 UDP-glucose ⇌ Zeaxanthin diglucoside + 2 UDP in the cytosol. Zeaxanthin Glucosyltransferase (EC 2.4.1.276), encoded by mym:A176_006422.
- 2 Geranylgeranyl diphosphate → PPi + H+ + Prephytoene diphosphate in the cytosol. Prephytoene-Diphosphate Synthase (EC 2.5.1.32, 2.5.1.99), encoded by noo:FE634_21990.
- Prephytoene diphosphate ⇌ 15-cis-Phytoene + PPi + H+ in the cytosol. Prephytoene-Diphosphate Synthase (EC 2.5.1.32), encoded by noo:FE634_21990.
- Prephytoene diphosphate ⇌ Phytoene + PPi + H+ in the cytosol. PSase (EC 2.5.1.32), encoded by noo:FE634_21990.